A KEGG organism pathway
Organism: Lingula anatina (Eukaryotes > Animals > other Protostomes > Brachiopoda)
Derived from the reference map by orthology, which does not show that the pathway is active here.

[Reaction sequence 1]
1. Glycerone phosphate <=> D-Glyceraldehyde 3-phosphate. D-Glyceraldehyde 3-phosphate <=> Glycerone phosphate (R01015, EC 5.3.1.1). Catalysed by triosephosphate isomerase (TIM): 106171859, 106171872.
2. D-Glyceraldehyde 3-phosphate <=> 3-Phospho-D-glyceroyl phosphate. D-Glyceraldehyde 3-phosphate + Orthophosphate + NAD+ <=> 3-Phospho-D-glyceroyl phosphate + NADH + H+ (R01061, EC 1.2.1.12). Catalysed by glyceraldehyde 3-phosphate dehydrogenase (phosphorylating): 106159373, 106178181.
3. 3-Phospho-D-glyceroyl phosphate <=> 3-Phospho-D-glycerate. ATP + 3-Phospho-D-glycerate <=> ADP + 3-Phospho-D-glyceroyl phosphate (R01512, EC 2.7.2.3). Catalysed by phosphoglycerate kinase: 106150517, 106154866.
4. 3-Phospho-D-glycerate <=> 2-Phospho-D-glycerate. 2-Phospho-D-glycerate <=> 3-Phospho-D-glycerate (R01518, EC 5.4.2.11). Catalysed by 2,3-bisphosphoglycerate-dependent phosphoglycerate mutase: 106155287.
5. 2-Phospho-D-glycerate <=> Phosphoenolpyruvate. 2-Phospho-D-glycerate <=> Phosphoenolpyruvate + H2O (R00658, EC 4.2.1.11). Catalysed by enolase 1/2/3: 106156110, 106159356; enolase 4: LOC106181008 (106181008).
6. Phosphoenolpyruvate => Pyruvate. ATP + Pyruvate <=> ADP + Phosphoenolpyruvate (R00200, EC 2.7.1.40). Catalysed by pyruvate kinase: LOC106155395 (106155395).

[Reaction sequence 2]
1. Ammonia => Carbamoyl phosphate. 2 ATP + Ammonia + CO2 + H2O <=> 2 ADP + Orthophosphate + Carbamoyl phosphate (R00149, EC 6.3.4.16). Catalysed by carbamoyl-phosphate synthase (ammonia): 106172324, 106173741.
2. Carbamoyl phosphate + L-Ornithine => L-Citrulline. Carbamoyl phosphate + L-Ornithine <=> Orthophosphate + L-Citrulline (R01398, EC 2.1.3.3). Catalysed by ornithine carbamoyltransferase: 106167056.
3. L-Citrulline + L-Aspartate => N-(L-Arginino)succinate. ATP + L-Citrulline + L-Aspartate <=> AMP + Diphosphate + N-(L-Arginino)succinate (R01954, EC 6.3.4.5). Catalysed by argininosuccinate synthase: 106151499, LOC106176073 (106176073).
4. N-(L-Arginino)succinate => L-Arginine + Fumarate. N-(L-Arginino)succinate <=> Fumarate + L-Arginine (R01086, EC 4.3.2.1). Catalysed by argininosuccinate lyase: 106153743.
5. L-Arginine => L-Ornithine + Urea. L-Arginine + H2O <=> L-Ornithine + Urea (R00551, EC 3.5.3.1). Catalysed by arginase: 106181519.

[Reaction sequence 3]
1. D-Fructose 6-phosphate + D-Glyceraldehyde 3-phosphate <=> D-Erythrose 4-phosphate + D-Xylulose 5-phosphate (R01067, EC 2.2.1.1). Catalysed by transketolase: 106169334, 106180480.
2. D-Erythrose 4-phosphate + D-Fructose 6-phosphate <=> Sedoheptulose 7-phosphate + D-Glyceraldehyde 3-phosphate. Sedoheptulose 7-phosphate + D-Glyceraldehyde 3-phosphate <=> D-Erythrose 4-phosphate + D-Fructose 6-phosphate (R08575, EC 2.2.1.2). Catalysed by transaldolase: 106166375, 106170562, 106177275, 106178871.
3. Sedoheptulose 7-phosphate + D-Glyceraldehyde 3-phosphate <=> D-Ribose 5-phosphate + D-Xylulose 5-phosphate (R01641, EC 2.2.1.1). Catalysed by transketolase: 106169334, 106180480.
4. D-Xylulose 5-phosphate <=> D-Ribulose 5-phosphate. D-Ribulose 5-phosphate <=> D-Xylulose 5-phosphate (R01529, EC 5.1.3.1). Catalysed by ribulose-phosphate 3-epimerase: 106162600.
5. D-Ribulose 5-phosphate <=> D-Ribose 5-phosphate. D-Ribose 5-phosphate <=> D-Ribulose 5-phosphate (R01056, EC 5.3.1.6). Catalysed by ribose 5-phosphate isomerase A: 106165161.

[Reaction sequence 4]
1. Oxaloacetate + Acetyl-CoA => Citrate. Citrate + CoA <=> Acetyl-CoA + H2O + Oxaloacetate (R00351, EC 2.3.3.1). Catalysed by citrate synthase: 106165438.
2. Citrate => Isocitrate. Citrate <=> cis-Aconitate + H2O (R01325, EC 4.2.1.3). Catalysed by aconitate hydratase: LOC106173267 (106173267), LOC106174228 (106174228). Then: Isocitrate <=> cis-Aconitate + H2O (R01900, EC 4.2.1.3). Catalysed by aconitate hydratase: LOC106173267, LOC106174228. Alternatively: Citrate <=> Isocitrate (R01324, EC 4.2.1.3). Catalysed by aconitate hydratase: LOC106173267, LOC106174228.
3. Isocitrate => 2-Oxoglutarate. Isocitrate + NADP+ <=> Oxalosuccinate + NADPH + H+ (R01899, EC 1.1.1.42). Catalysed by isocitrate dehydrogenase: 106171580, 106173354. Then: Oxalosuccinate <=> 2-Oxoglutarate + CO2 (R00268, EC 1.1.1.42). Catalysed by isocitrate dehydrogenase: 106171580, 106173354. Alternatively: Isocitrate + NADP+ <=> 2-Oxoglutarate + CO2 + NADPH + H+ (R00267, EC 1.1.1.42). Catalysed by isocitrate dehydrogenase: 106171580, 106173354. Alternatively: Isocitrate + NAD+ <=> 2-Oxoglutarate + CO2 + NADH + H+ (R00709, EC 1.1.1.41). Catalysed by isocitrate dehydrogenase (NAD+): 106158667, 106160475, 106169721, 106175713.

[Reaction sequence 5]
1. 3-Phospho-D-glycerate <=> 3-Phosphonooxypyruvate. 3-Phospho-D-glycerate + NAD+ <=> 3-Phosphonooxypyruvate + NADH + H+ (R01513, EC 1.1.1.95). Catalysed by D-3-phosphoglycerate dehydrogenase / 2-oxoglutarate reductase: 106168268, 106172803.
2. 3-Phosphonooxypyruvate <=> O-Phospho-L-serine. O-Phospho-L-serine + 2-Oxoglutarate <=> 3-Phosphonooxypyruvate + L-Glutamate (R04173, EC 2.6.1.52). Catalysed by phosphoserine aminotransferase: 106155397.
3. O-Phospho-L-serine => L-Serine. O-Phospho-L-serine + H2O <=> L-Serine + Orthophosphate (R00582, EC 3.1.3.3). Catalysed by phosphoserine phosphatase: 106152633.

[Reaction sequence 6]
1. L-Glutamate => L-Glutamyl 5-phosphate. ATP + L-Glutamate <=> ADP + L-Glutamyl 5-phosphate (R00239, EC 2.7.2.11). Catalysed by delta-1-pyrroline-5-carboxylate synthetase: 106168445, 106175733.
2. L-Glutamyl 5-phosphate => L-Glutamate 5-semialdehyde. L-Glutamate 5-semialdehyde + Orthophosphate + NADP+ <=> L-Glutamyl 5-phosphate + NADPH + H+ (R03313, EC 1.2.1.41). Catalysed by delta-1-pyrroline-5-carboxylate synthetase: 106168445, 106175733.
3. L-Glutamate 5-semialdehyde => (S)-1-Pyrroline-5-carboxylate. L-Glutamate 5-semialdehyde <=> (S)-1-Pyrroline-5-carboxylate + H2O (R03314). Non-enzymatic.
4. (S)-1-Pyrroline-5-carboxylate => L-Proline. L-Proline + NADP+ <=> (S)-1-Pyrroline-5-carboxylate + NADPH + H+ (R01251, EC 1.5.1.2). Catalysed by pyrroline-5-carboxylate reductase: 106153622, 106177708.

[Reaction sequence 7]
1. L-Serine + L-Homocysteine => L-Cystathionine. L-Serine + L-Homocysteine <=> L-Cystathionine + H2O (R01290, EC 4.2.1.22). Catalysed by cystathionine beta-synthase: LOC106161612 (106161612).
2. L-Cystathionine => L-Cysteine. L-Cystathionine + H2O <=> L-Cysteine + Ammonia + 2-Oxobutanoate (R01001, EC 4.4.1.1). Catalysed by cystathionine gamma-lyase: 106172713.

[Further reactions]
3-Methyl-2-oxobutanoic acid <=> L-Valine. L-Valine + 2-Oxoglutarate <=> 3-Methyl-2-oxobutanoic acid + L-Glutamate (R01214, EC 2.6.1.42). Catalysed by branched-chain amino acid aminotransferase: 106172139.
(S)-3-Methyl-2-oxopentanoic acid <=> L-Isoleucine. L-Isoleucine + 2-Oxoglutarate <=> (S)-3-Methyl-2-oxopentanoic acid + L-Glutamate (R02199, EC 2.6.1.42). Catalysed by branched-chain amino acid aminotransferase: 106172139.
meso-2,6-Diaminoheptanedioate => L-Lysine. meso-2,6-Diaminoheptanedioate <=> L-Lysine + CO2 (R00451, EC 4.1.1.20). Catalysed by diaminopimelate decarboxylase: 106155307.
L-Homocysteine => L-Methionine. 5-Methyltetrahydrofolate + L-Homocysteine <=> Tetrahydrofolate + L-Methionine (R00946, EC 2.1.1.13). Catalysed by 5-methyltetrahydrofolate--homocysteine methyltransferase: 106156809.
L-Glutamate => N-Acetyl-L-glutamate. Acetyl-CoA + L-Glutamate <=> CoA + N-Acetyl-L-glutamate (R00259, EC 2.3.1.1). Catalysed by N-acetylglutamate synthase: 106175182.
L-Threonine => 2-Oxobutanoate. L-Threonine <=> 2-Oxobutanoate + Ammonia (R00996, EC 4.3.1.19). Catalysed by threonine dehydratase: LOC106175947 (106175947); L-serine/L-threonine ammonia-lyase: 106154628, 106154630.
L-Methionine => S-Adenosyl-L-methionine. Orthophosphate + Diphosphate + S-Adenosyl-L-methionine <=> ATP + L-Methionine + H2O (R00177, EC 2.5.1.6). Catalysed by S-adenosylmethionine synthetase: 106158552, 106160641, 106166473.
N-Acetylornithine => L-Ornithine. N-Acetylornithine + H2O <=> Acetate + L-Ornithine (R00669, EC 3.5.1.14). Catalysed by aminoacylase: 106151703, 106160986.
D-Fructose 6-phosphate <=> D-Fructose 1,6-bisphosphate. ATP + D-Fructose 6-phosphate <=> ADP + D-Fructose 1,6-bisphosphate (R00756, EC 2.7.1.11). Catalysed by 6-phosphofructokinase 1: 106165455, 106175583.
D-Fructose 1,6-bisphosphate <=> D-Glyceraldehyde 3-phosphate. D-Fructose 1,6-bisphosphate <=> Glycerone phosphate + D-Glyceraldehyde 3-phosphate (R01068, EC 4.1.2.13). Catalysed by fructose-bisphosphate aldolase, class I: 106175635.
Phenylpyruvate => L-Phenylalanine. L-Phenylalanine + 2-Oxoglutarate <=> Phenylpyruvate + L-Glutamate (R00694, EC 2.6.1.1). Catalysed by aspartate aminotransferase, cytoplasmic: 106176584; aspartate aminotransferase, mitochondrial: 106175723.
3-(4-Hydroxyphenyl)pyruvate => L-Tyrosine. L-Tyrosine + 2-Oxoglutarate <=> 3-(4-Hydroxyphenyl)pyruvate + L-Glutamate (R00734, EC 2.6.1.1). Catalysed by aspartate aminotransferase, cytoplasmic: 106176584; aspartate aminotransferase, mitochondrial: 106175723.
O-Acetyl-L-serine + Hydrogen sulfide => L-Cysteine. O-Acetyl-L-serine + Hydrogen sulfide <=> L-Cysteine + Acetate (R00897, EC 2.5.1.47). Catalysed by cysteine synthase: 106162721, 106167192.
D-Ribose 5-phosphate => 5-Phospho-alpha-D-ribose 1-diphosphate. ATP + D-Ribose 5-phosphate <=> AMP + 5-Phospho-alpha-D-ribose 1-diphosphate (R01049, EC 2.7.6.1). Catalysed by ribose-phosphate pyrophosphokinase: 106173344.
Pyruvate => Oxaloacetate. ATP + Pyruvate + HCO3- <=> ADP + Orthophosphate + Oxaloacetate (R00344, EC 6.4.1.1). Catalysed by pyruvate carboxylase: LOC106171088 (106171088).
L-Aspartate <=> Oxaloacetate. L-Aspartate + 2-Oxoglutarate <=> Oxaloacetate + L-Glutamate (R00355, EC 2.6.1.1). Catalysed by aspartate aminotransferase, cytoplasmic: 106176584; aspartate aminotransferase, mitochondrial: 106175723.
L-Aspartate => L-Asparagine. ATP + L-Aspartate + L-Glutamine + H2O <=> AMP + Diphosphate + L-Asparagine + L-Glutamate (R00578, EC 6.3.5.4). Catalysed by asparagine synthase (glutamine-hydrolysing): 106161019, 106162965, 106165722, 106171665, 106172064.
L-Glutamate => L-Glutamine. ATP + L-Glutamate + Ammonia <=> ADP + Orthophosphate + L-Glutamine (R00253, EC 6.3.1.2). Catalysed by glutamine synthetase: 106175784.
L-Threonine <=> Glycine. L-Threonine <=> Glycine + Acetaldehyde (R00751, EC 4.1.2.48). Catalysed by threonine aldolase: 106151317.
Glycine <=> L-Serine. 5,10-Methylenetetrahydrofolate + Glycine + H2O <=> Tetrahydrofolate + L-Serine (R00945, EC 2.1.2.1). Catalysed by glycine hydroxymethyltransferase: 106152198, 106155097.
L-Serine => Pyruvate. L-Serine <=> Pyruvate + Ammonia (R00220, EC 4.3.1.17, 4.3.1.19). Catalysed by threonine dehydratase: LOC106175947; L-serine/L-threonine ammonia-lyase: 106154628, 106154630.
2-Oxoglutarate <=> L-Glutamate. L-Alanine + 2-Oxoglutarate <=> Pyruvate + L-Glutamate (R00258, EC 2.6.1.2). Catalysed by alanine transaminase: 106172462, 106180395.
(S)-1-Pyrroline-5-carboxylate => L-Proline. L-Proline + NAD+ <=> (S)-1-Pyrroline-5-carboxylate + NADH + H+ (R01248, EC 1.5.1.2). Catalysed by pyrroline-5-carboxylate reductase: 106153622, 106177708.
O-Phospho-L-serine => L-Cysteine. O-Phospho-L-serine + Hydrogen sulfide <=> L-Cysteine + Orthophosphate (R07274, EC 2.5.1.47). Catalysed by cysteine synthase: 106162721, 106167192.
L-Phenylalanine => L-Tyrosine. Tetrahydrobiopterin + L-Phenylalanine + Oxygen <=> Dihydrobiopterin + L-Tyrosine + H2O (R01795, EC 1.14.16.1). Catalysed by phenylalanine-4-hydroxylase: 106163209.
L-Leucine <=> 4-Methyl-2-oxopentanoate. L-Leucine + 2-Oxoglutarate <=> 4-Methyl-2-oxopentanoate + L-Glutamate (R01090, EC 2.6.1.42). Catalysed by branched-chain amino acid aminotransferase: 106172139.

[Other genes on the map]
106153998: putative glutamate synthase [NADPH] isoform X1 [K00264; EC 1.4.1.14]

The pathway described above: Biosynthesis of amino acids - Lingula anatina
KEGG pathway lak01230
Class: Pathway map

This map presents a modular architecture of the biosynthesis pathways of twenty amino acids, which may be viewed as consisting of the core part and its extensions. The core part is the KEGG module for conversion of three-carbon compounds from glyceraldehyde-3P to pyruvate, together with the pathways around serine and glycine. This KEGG module is the most conserved one in the KEGG MODULE database and is found in almost all the completely sequenced genomes. The extensions are the pathways containing the reaction modules RM001, RM033, RM032, and RM002 for biosynthesis of branched-chain amino acids (left) and basic amino acids (bottom), and the pathways for biosynthesis of histidine and aromatic amino acids (top right). It is interesting to note that the so-called essential amino acids that cannot be synthesized in human and other organisms generally appear in these extensions. Furthermore, the bottom extension of basic amino acids appears to be most divergent containing multiple pathways for lysine biosynthesis and multiple gene sets for arginine biosynthesis.

[Modules complete in this genome]
Serine biosynthesis, glycerate-3P => serine (M00020)
Urea cycle (M00029)
Cysteine biosynthesis, homocysteine + serine => cysteine (M00338)
Citrate cycle, first carbon oxidation, oxaloacetate => 2-oxoglutarate (M00010)
Glycolysis, core module involving three-carbon compounds (M00002)
PRPP biosynthesis, ribose-5P => PRPP (M00005)
Pentose phosphate pathway, non-oxidative phase, fructose-6P => ribose-5P (M00007)
Proline biosynthesis, glutamate => proline (M00015)
Arginine biosynthesis, ornithine => arginine (M00844)
